Sesquiterpenoid and triterpenoid biosynthesis in Staphylococcus aureus subsp. aureus 71193
Subsystem of Path2Models BMID000000142609, a genome-scale metabolic model of Staphylococcus aureus subsp. aureus 71193. It holds 1 reaction and 1 gene.
The model assigns no subsystems; reactions are grouped by the KEGG pathway of their KEGG reaction, so a group may be only a fragment of its pathway. Arrows are two-way because the pipeline did not curate directions.

reaction | equation | compartment | EC | gene rule | PMID
farnesyl-diphosphate:farnesyl-diphosphate farnesyltransferase | 2 Farnesyl diphosphate ⇌ diphosphate(3-) + presqualene diphosphate | intracellular | 2.5.1.-, 2.5.1.103, 2.5.1.21, 2.5.1.96 | ST398NM01_2613 | -